Organism: Rattus norvegicus
Category: Metabolic

Description:
A triglyceride (TG, triacylglycerol, TAG, or triacylglyceride) is an ester derived from glycerol and three fatty acids. Triglycerides are the main constituents of body fat in humans and other animals, as well as vegetable fat. They are also present in the blood to enable the bidirectional transference of adipose fat and blood glucose from the liver, and are a major component of human skin oils (Wikipedia). De novo biosynthesis of triglycerides is also known as the phosphatidic acid pathway, and it is mainly associated with the liver and adipose tissue. All membrane-localized enzymes are coloured dark green in the image. First, dihydroxyacetone phosphate (or glycerone phosphate) from glycolysis is used by the cytosolic enzyme glycerol-3-phosphate dehydrogenase [NAD(+)] to synthesize sn-glycerol 3-phosphate. Second, the mitochondrial outer membrane enzyme glycerol-3-phosphate acyltransferase esterifies an acyl-group to the sn-1 position of sn-glycerol 3-phosphate to form 1-acyl-sn-glycerol 3-phosphate (lysophosphatidic acid or LPA). The next three steps are localized to the endoplasmic reticulum membrane. The enzyme 1-acyl-sn-glycerol-3-phosphate acyltransferase converts LPA into phosphatidic acid (1,2-diacyl-sn-glycerol 3-phosphate) by esterifying an acyl-group to the sn-2 position of the glycerol backbone. Next, magnesium-dependent phosphatidate phosphatase catalyzes the conversion of phosphatidic acid into diacylglycerol. Last, the enzyme diacylglycerol O-acyltransferase synthesizes triacylglycerol from diacylglycerol and a fatty acyl-CoA.

Reactions and transport:
1. NADH + Dihydroxyacetone phosphate + Hydrogen Ion => NAD + Glycerol 3-phosphate; enzyme: Glycerol-3-phosphate dehydrogenase [NAD(+)], cytoplasmic (Gpd1l)
2. Dihomo-gamma-Linolenoyl-CoA + Glycerol 3-phosphate => Coenzyme A + LPA(20:3(8Z,11Z,14Z)/0:0); enzyme: Glycerol-3-phosphate acyltransferase 2, mitochondrial (Gpat2)
3. Transport: LPA(20:3(8Z,11Z,14Z)/0:0) [Mitochondrial Outer Membrane] => LPA(20:3(8Z,11Z,14Z)/0:0) [Endoplasmic Reticulum Membrane]
4. Arachidonyl-CoA + LPA(20:3(8Z,11Z,14Z)/0:0) => Coenzyme A + PA(20:3(8Z,11Z,14Z)/20:4(5Z,8Z,11Z,14Z)); enzyme: 1-acylglycerol-3-phosphate O-acyltransferase 1
5. PA(20:3(8Z,11Z,14Z)/20:4(5Z,8Z,11Z,14Z)) + Water => DG(20:3(8Z,11Z,14Z)/20:4(5Z,8Z,11Z,14Z)/0:0) + Phosphate; enzyme: Lipin 2
6. Docosahexaenoyl-CoA + DG(20:3(8Z,11Z,14Z)/20:4(5Z,8Z,11Z,14Z)/0:0) => Coenzyme A + TG(20:3(8Z,11Z,14Z)/20:4(5Z,8Z,11Z,14Z)/22:6(4Z,7Z,10Z,13Z,16Z,19Z)); enzyme: Diacylglycerol O-acyltransferase (Dgat1)

Linked pathways:
Glycolysis via Dihydroxyacetone phosphate

Proteins:
Glycerol-3-phosphate dehydrogenase [NAD(+)] (Gpd1l, D3ZAP9); Glycerol-3-phosphate acyltransferase 2, mitochondrial (Gpat2, D3ZI76); 1-acylglycerol-3-phosphate O-acyltransferase 1; Lipin 2; Diacylglycerol O-acyltransferase 1 (Dgat1, Q9ERM3)

Metabolites:
Arachidonyl-CoA; Coenzyme A; DG(20:3(8Z,11Z,14Z)/20:4(5Z,8Z,11Z,14Z)/0:0); Dihomo-gamma-Linolenoyl-CoA; Dihydroxyacetone phosphate; Docosahexaenoyl-CoA; Glycerol 3-phosphate; Hydrogen Ion; LPA(20:3(8Z,11Z,14Z)/0:0); NAD; NADH; PA(20:3(8Z,11Z,14Z)/20:4(5Z,8Z,11Z,14Z)); Phosphate; TG(20:3(8Z,11Z,14Z)/20:4(5Z,8Z,11Z,14Z)/22:6(4Z,7Z,10Z,13Z,16Z,19Z)); Water

Pathway: De Novo Triacylglycerol Biosynthesis TG(20:3(8Z,11Z,14Z)/20:4(5Z,8Z,11Z,14Z)/22:6(4Z,7Z,10Z,13Z,16Z,19Z)) (SMP0091992, PW093013)